A KEGG organism pathway
Organism: Shewanella baltica OS155 (Prokaryotes > Bacteria > other Gammaproteobacteria > Shewanella)
The steps and any description are KEGG's general ones. This genome's genes are matched to them by orthology.

## Reactions
  sn-Glycerol 3-phosphate => 1-Acyl-sn-glycerol 3-phosphate. sn-Glycerol 3-phosphate + Acyl-CoA <=> 1-Acyl-sn-glycerol 3-phosphate + CoA (R00851, EC 2.3.1.15). Catalysed by glycerol-3-phosphate O-acyltransferase: Sbal_0157.
  1-Acyl-sn-glycerol 3-phosphate => Phosphatidate. Phosphatidate + CoA <=> 1-Acyl-sn-glycerol 3-phosphate + Acyl-CoA (R02241, EC 2.3.1.51). Catalysed by 1-acyl-sn-glycerol-3-phosphate acyltransferase: Sbal_0529.
  Glycerol => sn-Glycerol 3-phosphate. ATP + Glycerol <=> ADP + sn-Glycerol 3-phosphate (R00847, EC 2.7.1.30). Catalysed by glycerol kinase: Sbal_0391.
  Acyl phosphate + sn-Glycerol 3-phosphate => 1-Acyl-sn-glycerol 3-phosphate. Acyl phosphate + sn-Glycerol 3-phosphate <=> 1-Acyl-sn-glycerol 3-phosphate + Orthophosphate (R12241, EC 2.3.1.275). Catalysed by acyl phosphate:glycerol-3-phosphate acyltransferase: Sbal_1149.
  1,2-Diacyl-sn-glycerol => Phosphatidate. ATP + 1,2-Diacyl-sn-glycerol <=> ADP + Phosphatidate (R02240, EC 2.7.1.107). Catalysed by diacylglycerol kinase (ATP): Sbal_1851.
  Glycerol <=> Glycerone. Glycerol + NAD+ <=> Glycerone + NADH + H+ (R01034, EC 1.1.1.6). Catalysed by glycerol dehydrogenase: Sbal_3356.
  D-Glycerate => 2-Phospho-D-glycerate. D-Glycerate + ATP <=> 2-Phospho-D-glycerate + ADP (R08572, EC 2.7.1.165). Catalysed by glycerate 2-kinase: Sbal_1575.
  Glycerol <=> D-Glyceraldehyde. Glycerol + NADP+ <=> D-Glyceraldehyde + NADPH + H+ (R01041, EC 1.1.1.2). Catalysed by alcohol dehydrogenase (NADP+): Sbal_0633.
  Acyl-[acyl-carrier protein] => Acyl phosphate. Acyl-[acyl-carrier protein] + Orthophosphate <=> Acyl phosphate + Acyl-carrier protein (R12240, EC 2.3.1.274). Catalysed by phosphate acyltransferase: Sbal_1716.

This pathway is Glycerolipid metabolism - Shewanella baltica OS155.
KEGG pathway sbl00561
Class: Metabolism > Lipid metabolism
